Fatty Acid Metabolism in Actinoplanes sp. OR16
Subsystem of Actinoplanes_sp_OR16_lcp (mifne/co-cultivation-metabolic-atlas), a genome-scale metabolic model of Actinoplanes sp. OR16. It holds 129 reactions and 19 genes.
The model file names no subsystems; reactions are grouped by the subsystem or pathway that their identifiers have in BiGG, VMH, KEGG or MetaCyc, so a group may be only a fragment of its pathway.

- 3-Hydroxypentoyl-CoA + NADP+ -> 3 Oxopentanoyl CoA + H+ + NADPH in the cytosol. 3R 3 Hydroxypentanoyl CoA reductase, encoded by ACTI_08660.
- 3 Oxopentanoyl CoA + CoA -> Acetyl-CoA + Propanoyl-CoA in the cytosol. 3 Oxopentanoyl CoA thiolase, no gene assigned.
- Acetyl-CoA + 8 H+ + 3 Malonyl CoA + 6 NADPH -> 3 CO2 + 4 CoA + 2 H2O + 6 NADP+ + Octanoate (n-C8:0) in the cytosol. Fatty acid synthase  n C80   lumped reaction (EC 2.3.1.85), encoded by ACTI_26650 or (ACTI_38290 and ACTI_41680 and ACTI_80820).
- 3 H+ + Malonyl CoA + 2 NADPH + Octanoate (n-C8:0) -> CO2 + CoA + Decanoate (n-C10:0) + H2O + 2 NADP+ in the cytosol. Fatty acid synthase  n C100 (EC 2.3.1.85), encoded by ACTI_26650 or (ACTI_38290 and ACTI_41680 and ACTI_80820).
- Decanoate (n-C10:0) + 3 H+ + Malonyl CoA + 2 NADPH -> CO2 + CoA + Dodecanoate (n-C12:0) + H2O + 2 NADP+ in the cytosol. Fatty acid synthase  n C120 (EC 2.3.1.85), encoded by ACTI_26650 or (ACTI_38290 and ACTI_41680 and ACTI_80820).
- Dodecanoate (n-C12:0) + 3 H+ + Malonyl CoA + 2 NADPH -> CO2 + CoA + H2O + 2 NADP+ + Tetradecanoate (n-C14:0) in the cytosol. Fatty acid synthase  n C140 (EC 2.3.1.85), encoded by ACTI_26650 or ACTI_85030 or (ACTI_38290 and ACTI_41680 and ACTI_80820).
- ATP + 7 CoA + 6 FAD + 6 H2O + 6 NAD+ + Tetradecanoate (n-C14:0) -> 7 Acetyl-CoA + AMP + 6 FADH2 + 6 H+ + 6 NADH + Diphosphate in the cytosol. Fatty acid oxidation (tetradecanoate), encoded by ACTI_00660 and ACTI_00670 and ACTI_11830 and ACTI_51390.
- 3 H+ + Malonyl CoA + 2 NADPH + Tetradecanoate (n-C14:0) -> CO2 + CoA + H2O + Hexadecanoate (n-C16:0) + 2 NADP+ in the cytosol. Fatty acid synthase  n C160 (EC 2.3.1.85), encoded by ACTI_26650 or (ACTI_38290 and ACTI_41680 and ACTI_80820).
- ATP + 8 CoA + 7 FAD + 7 H2O + Hexadecanoate (n-C16:0) + 7 NAD+ -> 8 Acetyl-CoA + AMP + 7 FADH2 + 7 H+ + 7 NADH + Diphosphate in the cytosol. Fatty acid oxidation (n-C16:0), encoded by ACTI_00660 and ACTI_00670 and ACTI_11830 and ACTI_51390.
- 3 H+ + Hexadecanoate (n-C16:0) + Malonyl CoA + 2 NADPH -> CO2 + CoA + H2O + 2 NADP+ + Octadecanoate (n-C18:0) in the cytosol. Fatty acid synthase  n C180 (EC 2.3.1.85), encoded by ACTI_26650 or (ACTI_38290 and ACTI_41680 and ACTI_80820).
- ATP + 9 CoA + 8 FAD + 8 H2O + 8 NAD+ + Octadecanoate (n-C18:0) -> 9 Acetyl-CoA + AMP + 8 FADH2 + 8 H+ + 8 NADH + Diphosphate in the cytosol. Fatty acid oxidation (octadecanoate), encoded by ACTI_00660 and ACTI_00670 and ACTI_11830 and ACTI_51390.
- 3 H+ + Malonyl CoA + 2 NADPH + Octadecanoate (n-C18:0) -> Arachidic acid + CO2 + CoA + H2O + 2 NADP+ in the cytosol. FAS200, encoded by ACTI_38290 and ACTI_41680 and ACTI_80820.
- 4 H+ + Hexadecanoate (n-C16:0) + Malonyl CoA + 3 NADPH + O2 -> CO2 + CoA + 3 H2O + 3 NADP+ + Octadecenoate (n-C18:1) in the cytosol. Fatty acid synthase  n C181, encoded by ACTI_38290 and ACTI_41680 and ACTI_80820.
- ATP + 9 CoA + 7 FAD + 8 H2O + 8 NAD+ + Octadecenoate (n-C18:1) -> 9 Acetyl-CoA + AMP + 7 FADH2 + 8 H+ + 8 NADH + Diphosphate in the cytosol. FAO10, encoded by ACTI_00660 and ACTI_00670 and ACTI_11830 and ACTI_51390.
- 4 H+ + Malonyl CoA + 3 NADPH + O2 + Tetradecanoate (n-C14:0) -> CO2 + CoA + 3 H2O + Hexadecenoate (n-C16:1) + 3 NADP+ in the cytosol. Fatty acid synthase  n C161, encoded by ACTI_38290 and ACTI_41680 and ACTI_80820.
- ATP + 8 CoA + 6 FAD + 7 H2O + Hexadecenoate (n-C16:1) + 7 NAD+ -> 8 Acetyl-CoA + AMP + 6 FADH2 + 7 H+ + 7 NADH + Diphosphate in the cytosol. FAO11, encoded by ACTI_00660 and ACTI_00670 and ACTI_11830 and ACTI_51390.
- ATP + CoA + Dodecanoate (n-C12:0) -> AMP + Dodecanoyl-CoA (n-C12:0CoA) + Diphosphate in the cytosol. Long-Chain-Fatty-Acid Coenzyme A Ligase, encoded by ACTI_15980.
- H+ + NADPH + O2 + Palmitoyl-CoA (n-C16:0CoA) -> 2 H2O + Hexadecenoyl-CoA (n-C16:1CoA) + NADP+ in the cytosol. Palmitoyl CoA desaturase  n C160CoA   n C161CoA (EC 1.14.19.1), encoded by ACTI_48430.
- FAD + Hexadecenoyl-CoA (n-C16:1CoA) <-> FADH2 + (E)-hexadec-2-enoyl-CoA in the cytosol. Acyl CoA dehydrogenase  cis hexadec 9 enoyl CoA, no gene assigned.
- S 3 hydroxy 9Z hexadecenyl CoA <-> H2O + (E)-hexadec-2-enoyl-CoA in the cytosol. 3 hydroxyacyl CoA dehydratase  3 hydroxy  9Z  hexadecenyl CoA, encoded by ACTI_08660 or ACTI_11630.
- H+ + NADPH + O2 + Stearoyl-CoA (n-C18:0CoA) -> 2 H2O + NADP+ + Octadecenoyl-CoA (n-C18:1CoA) in the cytosol. Stearoyl CoA desaturase  n C180CoA   n C181CoA (EC 1.14.19.1), encoded by ACTI_48430.
- FAD + Octadecenoyl-CoA (n-C18:1CoA) <-> FADH2 + Trans cis octadeca 2 9 dienoyl CoA in the cytosol. Acyl CoA dehydrogenase  acyl CoA dehydrogenase  oleicyl CoA   C181d9, no gene assigned.
- S 3 hydroxy 9Z octadecenyl CoA <-> H2O + Trans cis octadeca 2 9 dienoyl CoA in the cytosol. 3 hydroxyacyl CoA dehydratase  3 hydroxy  9Z  octadecenyl CoA, encoded by ACTI_08660 or ACTI_11630.
- 6 acetylthiohex 2 enoyl CoA + H2O <-> 3 Hydroxy 6 acetylthiohexanoyl CoA in the cytosol. 3 hydroxyacyl CoA dehydratase  3 hydroxy 6 acetylthiohexanoyl CoA, encoded by ACTI_08660 or ACTI_11630.
- 3 Hydroxy 6 acetylthiohexanoyl CoA + NAD+ -> 3 Oxo 6 acetylthiohexanoyl CoA + H+ + NADH in the cytosol. 3 hydroxyacyl CoA dehydrogenase  3 oxo 6acetylthiohexanoyl CoA, encoded by ACTI_08660.
- 4 acetylthiobut 2 enoyl CoA + H2O <-> 3 Hydroxy 4 acetylthiobutanyl CoA in the cytosol. 3 hydroxyacyl CoA dehydratase  3 hydroxy 4 acetylthiobutanoyl CoA, encoded by ACTI_08660 or ACTI_11630.
- 3 hydroxy 11Z octadecenyl CoA <-> H2O + Trans cis octadeca 2 11 dienoyl CoA in the cytosol. 3 hydroxyacyl CoA dehydratase  3 hydroxy  11Z  octadecenyl CoA, encoded by ACTI_08660 or ACTI_11630.
- FAD + Vaccenyl coenzyme A <-> FADH2 + Trans cis octadeca 2 11 dienoyl CoA in the cytosol. Acyl CoA dehydrogenase  vaccenyl CoA, no gene assigned.
- S 3 hydroxy 7Z tetradecenyl CoA <-> H2O + Trans cis tetradeca 2 7 dienoyl CoA in the cytosol. 3 hydroxyacyl CoA dehydratase  3 hydroxy  7Z  tetradecenyl CoA, encoded by ACTI_08660 or ACTI_11630.
- FAD + Tetradecenoyl-CoA (n-C14:1CoA) <-> FADH2 + Trans cis tetradeca 2 7 dienoyl CoA + H+ in the cytosol. Acyl CoA dehydrogenase  cis tetradec 7 enoyl CoA, no gene assigned.
- S 3 hydroxy 5Z dodedecenyl CoA <-> Trans cis dodedeca 2 5 dienoyl CoA + H2O in the cytosol. 3 hydroxyacyl CoA dehydratase  3 hydroxy  5Z  dodedecenyl CoA, encoded by ACTI_08660 or ACTI_11630.
- Cis dodedec 5 enoyl CoA + FAD + 2 H+ <-> Trans cis dodedeca 2 5 dienoyl CoA + FADH2 in the cytosol. Acyl CoA dehydrogenase  cis dodedec 5 enoyl CoA  C121d5, no gene assigned.
- S 3 hydroxy 7Z hexadecenyl CoA <-> H2O + Trans cis hexadeca 2 7 dienoyl CoA in the cytosol. 3 hydroxyacyl CoA dehydratase  3 hydroxy  7Z  hexadecenyl CoA, encoded by ACTI_08660 or ACTI_11630.
- FAD + Cis hexadec 7 enoyl CoA <-> FADH2 + Trans cis hexadeca 2 7 dienoyl CoA in the cytosol. Acyl CoA dehydrogenase  cis hexadec 7 enoyl CoA, no gene assigned.
- 3-hydroxy-(5Z)-dodecenoyl-CoA <-> H2O + Trans cis tetradeca 2 5 dienoyl CoA in the cytosol. 3 hydroxyacyl CoA dehydratase  3 hydroxy  5Z  tetradecenyl CoA, encoded by ACTI_08660 or ACTI_11630.
- FAD + Cis tetradec 5 enoyl CoATetradecenoyl CoA n C141d5CoA <-> FADH2 + Trans cis tetradeca 2 5 dienoyl CoA in the cytosol. Acyl CoA dehydrogenase  cis tetradec 5 enoyl CoA, no gene assigned.
- S 3 hydroxy 9Z 12Z octadecedienyl CoA <-> H2O + Trans cis cis octadeca 2 9 12 trienoyl CoA in the cytosol. 3 hydroxyacyl CoA dehydratase  3 hydroxy  9Z 12Z  octadec dienyl CoA, encoded by ACTI_08660 or ACTI_11630.
- FAD + Linoleic coenzyme A <-> FADH2 + Trans cis cis octadeca 2 9 12 trienoyl CoA + 2 H+ in the cytosol. Acyl CoA dehydrogenase  linoleic coenzyme A, no gene assigned.
- 3-hydroxy-(7Z,10Z)-hexadecadienoyl-CoA <-> H2O + Trans cis cis hexadeca 2 7 10 trienoyl CoA in the cytosol. 3 hydroxyacyl CoA dehydratase  3 hydroxy  7Z 10Z  hexadec dienyl CoA, encoded by ACTI_08660 or ACTI_11630.
- FAD + Cis cis hexadec 7 10 dienoyl CoA <-> FADH2 + Trans cis cis hexadeca 2 7 10 trienoyl CoA in the cytosol. Acyl CoA dehydrogenase  cis cis hexadec 7 10 dienoyl CoA, no gene assigned.
- S 3 hydroxy 5Z 8Z tetradecedienyl CoA <-> H2O + Trans cis cis tetradec 2 5 8 trienoyl CoA in the cytosol. 3 hydroxyacyl CoA dehydratase  3 hydroxy  5Z 8Z  tetradec dienyl CoA, encoded by ACTI_08660 or ACTI_11630.
- FAD + Cis cis tetradec 5 8 dienoyl CoA <-> FADH2 + Trans cis cis tetradec 2 5 8 trienoyl CoA in the cytosol. Acyl CoA dehydrogenase  cis cis tetradec 5 8 dienoyl CoA, no gene assigned.
- S 3 hydroxy 6Z dodedecenyl CoA <-> Trans cis dodedec 2 6 dienoyl CoA + H2O in the cytosol. 3 hydroxyacyl CoA dehydratase  3 hydroxy  6Z  dodedecenyl CoA, encoded by ACTI_08660 or ACTI_11630.
- 3 Hydroxy 4Z decenoyl CoA <-> 2 trans 4 cis decadienoyl CoA + H2O in the cytosol. 3 hydroxyacyl CoA dehydratase  3 hydroxy  4Z  decenyl CoA, encoded by ACTI_08660 or ACTI_11630.
- 2 trans 4 cis decadienoyl CoA + H+ + NADPH -> Trans-Dec-2-enoyl-CoA + NADP+ in the cytosol. 2 4 dienoyl CoA reductase, encoded by ACTI_65710.
- 4 cis decenoyl CoA + FAD + 2 H+ <-> 2 trans 4 cis decadienoyl CoA + FADH2 in the cytosol. Acyl CoA dehydrogenase  4 cis decenoyl CoA, no gene assigned.
- ATP + CoA + Tetradecenoate (n-C14:1) -> AMP + Diphosphate + Tetradecenoyl-CoA (n-C14:1CoA) in the cytosol. Fatty acid  CoA ligase  tetradecenoate (EC 6.2.1.3), encoded by ACTI_15980.
- ATP [cytosol] + CoA [cytosol] + H+ [periplasm] + Vaccenic acid [periplasm] -> AMP [cytosol] + H+ [cytosol] + Diphosphate [cytosol] + Vaccenyl coenzyme A [cytosol]. Fatty acid CoA ligase  octadecenoate transport via vectoral Co A coupling, encoded by ACTI_15980.
- H2O + Vaccenyl coenzyme A -> CoA + H+ + Vaccenic acid in the cytosol. Palmitoyl Coenzyme A Hydrolase, encoded by ACTI_36890.
- ATP [cytosol] + CoA [cytosol] + H+ [periplasm] + Linoleic acid (all cis C18:2) n-6 [periplasm] -> AMP [cytosol] + H+ [cytosol] + Linoleic coenzyme A [cytosol] + Diphosphate [cytosol]. Fatty acid CoA ligase  linoleic acid transport via vectoral Co A coupling, encoded by ACTI_15980.
- H2O + Linoleic coenzyme A -> CoA + H+ + Linoleic acid (all cis C18:2) n-6 in the cytosol. Linoleoyl-CoA hydrolase (18:2(9Z,12Z)) (EC 3.1.2.2), encoded by ACTI_36890.
- ATP + CoA + Hexanoate (n-C6:0) -> AMP + Hexanoyl-CoA (n-C6:0CoA) + Diphosphate in the cytosol. Fatty acid  CoA ligase  hexanoate, encoded by ACTI_15980.
- ATP [cytosol] + CoA [cytosol] + H+ [periplasm] + Nonanoate [periplasm] -> AMP [cytosol] + H+ [cytosol] + Nonanoyl CoA [cytosol] + Diphosphate [cytosol]. Fatty acid  CoA ligase  nonanoic acid transport via vectoral Co A coupling, encoded by ACTI_15980.
- FAD + Nonanoyl CoA <-> FADH2 + Nona 2 enoyl CoA + 2 H+ in the cytosol. Acyl CoA dehydrogenase  nonanoyl CoA, no gene assigned.
- H2O + Nona 2 enoyl CoA <-> 3 Hydroxynonanoyl CoA in the cytosol. 3 hydroxyacyl CoA dehydratase  3 hydroxynonanoyl CoA, encoded by ACTI_08660 or ACTI_11630.
- 3 Hydroxynonanoyl CoA + NAD+ -> 3 Oxononanoyl CoA + H+ + NADH in the cytosol. 3 hydroxyacyl CoA dehydrogenase  3 oxononaryl CoA, encoded by ACTI_08660.
- 3 Oxononanoyl CoA + CoA -> Acetyl-CoA + Heptanoyl-COA in the cytosol. Acetyl CoA C acyltransferase  3 oxononaryl CoA, no gene assigned.
- FAD + Heptanoyl-COA + 2 H+ <-> FADH2 + Hep 2 enoyl CoA in the cytosol. Acyl CoA dehydrogenase  heptanoyl CoA, no gene assigned.
- H2O + Hep 2 enoyl CoA <-> 3 Hydroxyheptanoyl CoA in the cytosol. 3 hydroxyacyl CoA dehydratase  3 hydroxyheptanoyl CoA, encoded by ACTI_08660 or ACTI_11630.
- 3 Hydroxyheptanoyl CoA + NAD+ -> 3 oxoheptanoyl CoA + H+ + NADH in the cytosol. 3 hydroxyacyl CoA dehydrogenase   3 oxoheptaryl CoA, encoded by ACTI_08660.
- 3 oxoheptanoyl CoA + CoA -> Acetyl-CoA + Pentanoyl-CoA in the cytosol. Acetyl CoA C acyltransferase  3 oxoheptaryl CoA, no gene assigned.
- H2O + Pentanoyl-CoA -> CoA + H+ + Pentanoate in the cytosol. Fatty acid CoA thioesterase  pentanoate, encoded by ACTI_36890.
- ATP + CoA + Pentanoate -> AMP + Diphosphate + Pentanoyl-CoA in the cytosol. Fatty acid  CoA ligase  pentanoate, encoded by ACTI_15980.
- H2O + Heptanoyl-COA -> CoA + H+ + Heptanoate in the cytosol. Fatty acid CoA thioesterase  heptanoate, encoded by ACTI_36890.
- ATP + CoA + Heptanoate -> AMP + Heptanoyl-COA + Diphosphate in the cytosol. Acyl-CoA synthetase (7:0), encoded by ACTI_15980.
- H2O + Nonanoyl CoA -> CoA + H+ + Nonanoate in the cytosol. Fatty acid CoA thioesterase  nonanoate, encoded by ACTI_36890.
- ATP + CoA + Nonanoate -> AMP + Nonanoyl CoA + Diphosphate in the cytosol. Fatty acid  CoA ligase  nonanoic acid, encoded by ACTI_15980.
- ATP [cytosol] + CoA [cytosol] + H+ [periplasm] + 10 Phenyldecanoic acid [periplasm] -> AMP [cytosol] + H+ [cytosol] + Phenyl Decanoyl CoA Phe C100CoA [cytosol] + Diphosphate [cytosol]. Fatty acid  CoA ligase  Phenyl decanoate transport via vectoral Co A coupling, encoded by ACTI_15980.
- FAD + Phenyl Decanoyl CoA Phe C100CoA + 2 H+ <-> FADH2 + Phenyl deca 2 enoyl CoA in the cytosol. Acyl CoA dehydrogenase  Phenyldecanoyl CoA, encoded by ACTI_07880.
- H2O + Phenyl deca 2 enoyl CoA <-> 3 Hydroxyphenyldecanoyl CoA in the cytosol. 3 hydroxyacyl CoA dehydratase  3 hydroxyphenyldecanoyl CoA, encoded by ACTI_08660 or ACTI_11630.
- 3 Hydroxyphenyldecanoyl CoA + NAD+ -> 3 Oxophenyldecanoyl CoA + H+ + NADH in the cytosol. 3 hydroxyacyl CoA dehydrogenase  3 oxophenydecanoyl CoA, encoded by ACTI_08660.
- 3 Oxophenyldecanoyl CoA + CoA -> Acetyl-CoA + Phenyl Octanoyl CoA Phe C80CoA in the cytosol. Acetyl CoA C acyltransferase  3 oxophenyldecanoyl CoA, no gene assigned.
- FAD + Phenyl Octanoyl CoA Phe C80CoA + 2 H+ <-> FADH2 + Phenyl octa 2 enoyl CoA in the cytosol. Acyl CoA dehydrogenase  Phenyloctanoyl CoA, encoded by ACTI_07880.
- H2O + Phenyl octa 2 enoyl CoA <-> 3 Hydroxyphenyloctanoyl CoA in the cytosol. 3 hydroxyacyl CoA dehydratase  3 hydroxyphenyloctanoyl CoA, encoded by ACTI_08660 or ACTI_11630.
- 3 Hydroxyphenyloctanoyl CoA + NAD+ -> 3 Oxophenyloctanoyl CoA + H+ + NADH in the cytosol. 3 hydroxyacyl CoA dehydrogenase  3 oxophenyoctanoyl CoA, encoded by ACTI_08660.
- 3 Oxophenyloctanoyl CoA + CoA -> Acetyl-CoA + Phenyl Hexanoyl CoA Phe C160CoA in the cytosol. Acetyl CoA C acyltransferase  3 oxophenyloctanoyl CoA, no gene assigned.
- FAD + Phenyl Hexanoyl CoA Phe C160CoA + 2 H+ <-> FADH2 + Phenyl hexa 2 enoyl CoA in the cytosol. Acyl CoA dehydrogenase  Phenylhexanoyl CoA, encoded by ACTI_07880.
- H2O + Phenyl hexa 2 enoyl CoA <-> 3 Hydroxyphenylhexanoyl CoA in the cytosol. 3 hydroxyacyl CoA dehydratase  3 hydroxyphenylhexanoyl CoA, encoded by ACTI_08660 or ACTI_11630.
- 3 Hydroxyphenylhexanoyl CoA + NAD+ -> 3 Oxophenylhexanoyl CoA + H+ + NADH in the cytosol. 3 hydroxyacyl CoA dehydrogenase  3 oxophenyhexanoyl CoA, encoded by ACTI_08660.
- 3 Oxophenylhexanoyl CoA + CoA -> Acetyl-CoA + 4 Phenyl butyryl CoA Phe C4CoA in the cytosol. Acetyl CoA C acyltransferase  3 oxophenylhexanoyl CoA, no gene assigned.
- FAD + 4 Phenyl butyryl CoA Phe C4CoA + 2 H+ <-> FADH2 + 4 Phenyl but 2 enoyl CoA in the cytosol. Acyl CoA dehydrogenase  Phenylbutyryl CoA, encoded by ACTI_07880.
- H2O + 4 Phenyl but 2 enoyl CoA <-> 3 Hydroxyphenylbutanoyl CoA in the cytosol. 3 hydroxyacyl CoA dehydratase  3 hydroxyphenylbutyryl CoA, encoded by ACTI_08660 or ACTI_11630.
- 3 Hydroxyphenylbutanoyl CoA + NAD+ -> 3 Oxophenylbutanoyl CoA + H+ + NADH in the cytosol. 3 hydroxyacyl CoA dehydrogenase  3 oxophenybutyryl CoA, encoded by ACTI_08660.
- 3 Oxophenylbutanoyl CoA + CoA -> Acetyl-CoA + Phenylacetyl-CoA in the cytosol. Acetyl CoA C acyltransferase  3 oxophenylbutyryl CoA, no gene assigned.
- ATP [cytosol] + CoA [cytosol] + H+ [periplasm] + 9 Phenylnonanoic acid [periplasm] -> AMP [cytosol] + H+ [cytosol] + Phenyl nonanoyl CoA Phe C90CoA [cytosol] + Diphosphate [cytosol]. Fatty acid  CoA ligase  Phenyl nonanoate transport via vectoral Co A coupling, encoded by ACTI_15980.
- FAD + Phenyl nonanoyl CoA Phe C90CoA + 2 H+ <-> FADH2 + Phenyl nona 2 enoyl CoA in the cytosol. Acyl CoA dehydrogenase  Phenylnonanoyl CoA, encoded by ACTI_07880.
- H2O + Phenyl nona 2 enoyl CoA <-> 3 Hydroxyphenylnonanoyl CoA in the cytosol. 3 hydroxyacyl CoA dehydratase  3 hydroxyphenylnonanoyl CoA, encoded by ACTI_08660 or ACTI_11630.
- 3 Hydroxyphenylnonanoyl CoA + NAD+ -> 3 Oxophenylnonanoyl CoA + H+ + NADH in the cytosol. 3 hydroxyacyl CoA dehydrogenase  3 oxophenynonanoyl CoA, encoded by ACTI_08660.
- 3 Oxophenylnonanoyl CoA + CoA -> Acetyl-CoA + Phenyl Heptanoyl CoA Phe C70CoA in the cytosol. Acetyl CoA C acyltransferase  3 oxophenylnonanoyl CoA, no gene assigned.
- FAD + Phenyl Heptanoyl CoA Phe C70CoA + 2 H+ <-> FADH2 + Phenyl hepta 2 enoyl CoA in the cytosol. Acyl CoA dehydrogenase  Phenylheptanoyl CoA, encoded by ACTI_07880.
- H2O + Phenyl hepta 2 enoyl CoA <-> 3 Hydroxyphenylheptanoyl CoA in the cytosol. 3 hydroxyacyl CoA dehydratase  3 hydroxyphenylheptanoyl CoA, encoded by ACTI_08660 or ACTI_11630.
- 3 Hydroxyphenylheptanoyl CoA + NAD+ -> 3 Oxophenylheptanoyl CoA + H+ + NADH in the cytosol. 3 hydroxyacyl CoA dehydrogenase  3 oxophenyheptanoyl CoA, encoded by ACTI_08660.
- 3 Oxophenylheptanoyl CoA + CoA -> Acetyl-CoA + Phenyl Pentanoyl CoA Phe C50CoA in the cytosol. Acetyl CoA C acyltransferase  3 oxophenylheptanoyl CoA, no gene assigned.
- FAD + Phenyl Pentanoyl CoA Phe C50CoA + 2 H+ <-> FADH2 + Phenyl pent 2 enoyl CoA in the cytosol. Acyl CoA dehydrogenase  Phenylpentanoyl CoA, encoded by ACTI_07880.
- H2O + Phenyl pent 2 enoyl CoA <-> 3 Hydroxyphenylpentanoyl CoA in the cytosol. 3 hydroxyacyl CoA dehydratase  3 hydroxyphenylpentanoyl CoA, encoded by ACTI_08660 or ACTI_11630.
- 3 Hydroxyphenylpentanoyl CoA + NAD+ -> 3 Oxophenylpentanoyl CoA + H+ + NADH in the cytosol. 3 hydroxyacyl CoA dehydrogenase  3 oxophenypentanoyl CoA, encoded by ACTI_08660.
- 3 Oxophenylpentanoyl CoA + CoA -> Acetyl-CoA + 3 Phenyl propionyl CoA Phe C30 CoA in the cytosol. Acetyl CoA C acyltransferase  3 oxophenylpentaoyl CoA, no gene assigned.
- FAD + 3 Phenyl propionyl CoA Phe C30 CoA + 2 H+ <-> Cinnamoyl CoA + FADH2 in the cytosol. Acyl CoA dehydrogenase  Phenylpropionyl CoA, encoded by ACTI_07880.
- Cinnamoyl CoA + H2O -> Trans-Cinnamate + CoA + H+ in the cytosol. Cinnamoyl CoA Hydrolase, no gene assigned.
- 3 hydroxy 11Z octadecenyl CoA + NAD+ -> 3 oxo 11Z octadecenyl CoA + H+ + NADH in the cytosol. 3 hydroxyacyl CoA dehydrogenase  3 oxo  11Z  octadecenyl CoA, encoded by ACTI_08660.
- 3 oxo 11Z octadecenyl CoA + CoA -> Acetyl-CoA + Hexadecenoyl-CoA (n-C16:1CoA) in the cytosol. Acetyl CoA C acyltransferase  cis hexadec 9 enoyl CoA, no gene assigned.
- S 3 hydroxy 9Z hexadecenyl CoA + NAD+ -> 3 oxo 9Z hexadecenyl CoA + H+ + NADH in the cytosol. 3 hydroxyacyl CoA dehydrogenase  3 oxo  9Z  hexadecenyl CoA, encoded by ACTI_08660.
- 3 oxo 9Z hexadecenyl CoA + CoA -> Acetyl-CoA + Tetradecenoyl-CoA (n-C14:1CoA) in the cytosol. Acetyl CoA C acyltransferase  cis tetradec 7 enoyl CoA, no gene assigned.
- S 3 hydroxy 7Z tetradecenyl CoA + NAD+ -> 3 oxo 7Z tetradecenyl CoA + H+ + NADH in the cytosol. 3 hydroxyacyl CoA dehydrogenase  3 oxo  7Z  tetradecenyl CoA, encoded by ACTI_08660.
- 3 oxo 7Z tetradecenyl CoA + CoA -> Acetyl-CoA + Cis dodedec 5 enoyl CoA in the cytosol. Acetyl CoA C acyltransferase  cis dodedec 5 enoyl CoA  C121d5, no gene assigned.
- S 3 hydroxy 5Z dodedecenyl CoA + NAD+ -> 3 oxo 5Z dodedecenyl CoA + H+ + NADH in the cytosol. 3 hydroxyacyl CoA dehydrogenase  3 oxo  5Z  dodedecenyl CoA, encoded by ACTI_08660.
- 3 oxo 5Z dodedecenyl CoA + CoA -> Acetyl-CoA + 1-decanoyl-CoA in the cytosol. Acetyl CoA C acyltransferase  cis dec 3 enoyl CoA  C101d3, no gene assigned.
- 1-decanoyl-CoA -> Trans-Dec-2-enoyl-CoA + H+ in the cytosol. Decenyl coa cis trans isomerization  cis dec 3 enoyl CoA, encoded by ACTI_08660.
- S 3 hydroxy 9Z octadecenyl CoA + NAD+ -> 3 oxo 9Z octadecenyl CoA + H+ + NADH in the cytosol. 3 hydroxyacyl CoA dehydrogenase  3 oxo  9Z  octadecenyl CoA, encoded by ACTI_08660.
- 3 oxo 9Z octadecenyl CoA + CoA -> Acetyl-CoA + Cis hexadec 7 enoyl CoA in the cytosol. Acetyl CoA C acyltransferase  cis hexadec 7 enoyl CoA, no gene assigned.
- S 3 hydroxy 7Z hexadecenyl CoA + NAD+ -> 3 oxo 7Z hexadecenyl CoA + H+ + NADH in the cytosol. 3 hydroxyacyl CoA dehydrogenase  3 oxo  7Z  hexadecenyl CoA, encoded by ACTI_08660.
- 3 oxo 7Z hexadecenyl CoA + CoA -> Acetyl-CoA + Cis tetradec 5 enoyl CoATetradecenoyl CoA n C141d5CoA in the cytosol. Acetyl CoA C acyltransferase  cis tetradec 5 enoyl CoA, no gene assigned.
- 3-hydroxy-(5Z)-dodecenoyl-CoA + NAD+ -> 3 oxo 5Z tetradecenyl CoA + H+ + NADH in the cytosol. 3 hydroxyacyl CoA dehydrogenase  3 oxo  5Z  tetradecenyl CoA, encoded by ACTI_08660.
- 3 oxo 5Z tetradecenyl CoA + CoA -> Acetyl-CoA + Cis dodedec 3 enoyl CoAdodedecenoyl CoA n C121d3CoA in the cytosol. Acetyl CoA C acyltransferase  cis dodedec 3 enoyl CoA  C121d3, no gene assigned.
- Cis dodedec 3 enoyl CoAdodedecenoyl CoA n C121d3CoA -> Trans-Dodec-2-enoyl-CoA in the cytosol. Dodecenyl coa cis trans isomerization  cis dodec 3 enoyl CoA, encoded by ACTI_08660.
- S 3 hydroxy 9Z 12Z octadecedienyl CoA + NAD+ -> 3 oxo 9Z 12Z octadec dienyl CoA + H+ + NADH in the cytosol. 3 hydroxyacyl CoA dehydrogenase  3 oxo  9Z 12Z  octadec dienyl CoA, encoded by ACTI_08660.
- 3 oxo 9Z 12Z octadec dienyl CoA + CoA -> Acetyl-CoA + Cis cis hexadec 7 10 dienoyl CoA in the cytosol. Acetyl CoA C acyltransferase  cis cis hexadec 7 10 dienoyl CoA, no gene assigned.
- 3-hydroxy-(7Z,10Z)-hexadecadienoyl-CoA + NAD+ -> 3-oxo-(7Z,10Z)-hexadecadienoyl-CoA + H+ + NADH in the cytosol. 3 hydroxyacyl CoA dehydrogenase  3 oxo  7Z 10Z  hexadec dienyl CoA, encoded by ACTI_08660.
- 3-oxo-(7Z,10Z)-hexadecadienoyl-CoA + CoA -> Acetyl-CoA + Cis cis tetradec 5 8 dienoyl CoA in the cytosol. Acetyl CoA C acyltransferase  cis cis tetradec 5 8 dienoyl CoA, no gene assigned.
- S 3 hydroxy 5Z 8Z tetradecedienyl CoA + NAD+ -> 3 oxo 5Z 8Z tetradec dienyl CoA + H+ + NADH in the cytosol. 3 hydroxyacyl CoA dehydrogenase  3 oxo  5Z 8Z  tetradec dienyl CoA, encoded by ACTI_08660.
- 3 oxo 5Z 8Z tetradec dienyl CoA + CoA -> Acetyl-CoA + Cis cis dodedec 3 6 dienoyl CoA in the cytosol. Acetyl CoA C acyltransferase  cis cis dodedec 3 6 dienoyl CoA, no gene assigned.
- Cis cis dodedec 3 6 dienoyl CoA -> Trans cis dodedec 2 6 dienoyl CoA in the cytosol. Cis trans isomerization  cis trans isomerization  3Z 6Z dodec dienoyl CoA, encoded by ACTI_08660.
- S 3 hydroxy 6Z dodedecenyl CoA + NAD+ -> 3 oxo 6Z dodedecenyl CoA + H+ + NADH in the cytosol. 3 hydroxyacyl CoA dehydrogenase  3 oxo  6Z  dodedecenyl CoA, encoded by ACTI_08660.
- 3 oxo 6Z dodedecenyl CoA + CoA -> Acetyl-CoA + 4 cis decenoyl CoA in the cytosol. Acetyl CoA C acyltransferase  4 cis decenoyl CoA, no gene assigned.
- 3 Hydroxy 4Z decenoyl CoA + NAD+ -> 3 oxo 4Z decenoyl CoA + H+ + NADH in the cytosol. 3 hydroxyacyl CoA dehydrogenase  3 oxo  4Z  decenyl CoA, encoded by ACTI_08660.
- H+ + Malonyl CoA -> Acetyl-CoA + CO2 in the cytosol. Malonyl-CoA Decarboxylase cytoplasmic (EC 4.1.1.9), encoded by ACTI_14410 and ACTI_14490 and ACTI_34080.
- Acyl carrier protein + Phenol palmitic coenzyme A <-> CoA + Phenol palmitic acid ACP in the cytosol. PHDCATA, no gene assigned.
- H2O + Phosphatidylethanolamine (dihexadecanoyl, n-C16:0) -> 2-Acyl-sn-glycero-3-phosphoethanolamine (n-C16:0) + H+ + Hexadecanoate (n-C16:0) in the cytosol. PLIPA1E160 (EC 3.1.1.32), no gene assigned.
- H2O + Phosphatidylethanolamine (dioctadecanoyl, n-C18:0) -> 2-Acyl-sn-glycero-3-phosphoethanolamine (n-C18:0) + H+ + Octadecanoate (n-C18:0) in the cytosol. PLIPA1E180 (EC 3.1.1.32), no gene assigned.